Valine, leucine and isoleucine degradation - Campylobacter coli RM4661
KEGG pathway ccy00280
Organism: Campylobacter coli RM4661 (Prokaryotes > Bacteria > Campylobacterota > Campylobacter)
Genes are placed on KEGG's reference pathway by orthology. The organism may not use every step.
Class: Metabolism > Amino acid metabolism

Reactions
  L-Leucine <=> 4-Methyl-2-oxopentanoate. L-Leucine + 2-Oxoglutarate <=> 4-Methyl-2-oxopentanoate + L-Glutamate (R01090, EC 2.6.1.42). Catalysed by branched-chain amino acid aminotransferase: YSS_01065.
  L-Valine <=> 3-Methyl-2-oxobutanoic acid. L-Valine + 2-Oxoglutarate <=> 3-Methyl-2-oxobutanoic acid + L-Glutamate (R01214, EC 2.6.1.42). Catalysed by branched-chain amino acid aminotransferase: YSS_01065.
  L-Isoleucine <=> (S)-3-Methyl-2-oxopentanoic acid. L-Isoleucine + 2-Oxoglutarate <=> (S)-3-Methyl-2-oxopentanoic acid + L-Glutamate (R02199, EC 2.6.1.42). Catalysed by branched-chain amino acid aminotransferase: YSS_01065.
